One subsystem of SRR9220353.asm1 (Gibbons-Lab/2021_microbiome_course_data), a genome-scale metabolic model of an organism or community that the file does not name: 5 reactions and 9 genes.
The model file names no subsystems; reactions are grouped by the subsystem or pathway that their identifiers have in BiGG, VMH, KEGG or MetaCyc, so a group may be only a fragment of its pathway.

1. Aldehyde dehydrogenase  formaldehyde  NAD, EC 1.2.1.46
   Formaldehyde + H2O + NAD+ → Formate + 2 H+ + NADH  (cytosol)
   Genes: k141_146_160 or k141_146_172 or k141_153_275

2. CYTBD2
   2 H+ [cytosol] + Menaquinol 8 [cytosol] + 0.5 O2 [cytosol] → H2O [cytosol] + 2 H+ [extracellular space] + Menaquinone 8 [cytosol]
   Genes: k141_111_575 and k141_111_712 and k141_111_865

3. Formyl coa hydrolase, EC 3.1.2.10
   Formyl-CoA(4-) + H2O → CoA + Formate + H+  (cytosol)
   Genes: k141_146_51

4. CMCBTFL
   Carboxymycobactin T (R=8 carbon, final carbon is carboxyl group) [cytosol] + Iron (Fe3+) [extracellular space] → Iron(III) chelated carboxymycobactin T (R=8 carbon, final carbon is carboxyl group) [cytosol]
   Genes: k141_67_37 and k141_67_38

5. CMCBTFU
   Iron(III) chelated carboxymycobactin T (R=8 carbon, final carbon is carboxyl group) → Carboxymycobactin T (R=8 carbon, final carbon is carboxyl group) + Iron (Fe3+) + H+  (cytosol)
   Genes: k141_67_37 and k141_67_38

Genes: k141_146_160, k141_146_172, k141_153_275, k141_67_37, k141_67_38, k141_111_575, k141_111_712, k141_111_865, k141_146_51

Subsystem: Redox Metabolism